Organism: Bos taurus
Category: Metabolic

Reactions and transport
1. NADH + Dihydroxyacetone phosphate + Hydrogen Ion => NAD + Glycerol 3-phosphate; catalyst: Glycerol-3-phosphate dehydrogenase [NAD(+)], cytoplasmic (GPD1)
2. Pentadecanoyl-CoA + Glycerol 3-phosphate => Coenzyme A + LPA(15:0/0:0); catalyst: Dihydroxyacetone phosphate acyltransferase (GNPAT)
3. Transport: LPA(15:0/0:0) [Mitochondrial Outer Membrane] => LPA(15:0/0:0) [Endoplasmic Reticulum Membrane]
4. Gondoyl-CoA + LPA(15:0/0:0) => Coenzyme A + PA(15:0/20:1(11Z)); catalyst: 1-acyl-sn-glycerol-3-phosphate acyltransferase alpha (AGPAT1)
5. Water + PA(15:0/20:1(11Z)) => DG(15:0/20:1(11Z)/0:0) + Phosphate; catalyst: Lipin 1 (LPIN1)
6. Clupanodonoyl-CoA + DG(15:0/20:1(11Z)/0:0) => Coenzyme A + TG(15:0/20:1(11Z)/22:5(7Z,10Z,13Z,16Z,19Z)); catalyst: Diacylglycerol O-acyltransferase 1 (DGAT1)

Linked pathways
Glycolysis via Dihydroxyacetone phosphate

Proteins
Glycerol-3-phosphate dehydrogenase [NAD(+)], cytoplasmic (GPD1, Q5EA88); Dihydroxyacetone phosphate acyltransferase (GNPAT, A4IF87); Lipin 1 (LPIN1, E1BPE8); Diacylglycerol O-acyltransferase 1 (DGAT1, Q8MK44); 1-acyl-sn-glycerol-3-phosphate acyltransferase alpha (AGPAT1, Q95JH2)

Metabolites
Clupanodonoyl-CoA; Coenzyme A; DG(15:0/20:1(11Z)/0:0); Dihydroxyacetone phosphate; Glycerol 3-phosphate; Gondoyl-CoA; Hydrogen Ion; LPA(15:0/0:0); NAD; NADH; PA(15:0/20:1(11Z)); Pentadecanoyl-CoA; Phosphate; TG(15:0/20:1(11Z)/22:5(7Z,10Z,13Z,16Z,19Z)); Water

Description
A triglyceride (TG, triacylglycerol, TAG, or triacylglyceride) is an ester derived from glycerol and three fatty acids. Triglycerides are the main constituents of body fat in humans and other animals, as well as vegetable fat. They are also present in the blood to enable the bidirectional transference of adipose fat and blood glucose from the liver, and are a major component of human skin oils (Wikipedia). De novo biosynthesis of triglycerides is also known as the phosphatidic acid pathway, and it is mainly associated with the liver and adipose tissue. All membrane-localized enzymes are coloured dark green in the image. First, dihydroxyacetone phosphate (or glycerone phosphate) from glycolysis is used by the cytosolic enzyme glycerol-3-phosphate dehydrogenase [NAD(+)] to synthesize sn-glycerol 3-phosphate. Second, the mitochondrial outer membrane enzyme glycerol-3-phosphate acyltransferase esterifies an acyl-group to the sn-1 position of sn-glycerol 3-phosphate to form 1-acyl-sn-glycerol 3-phosphate (lysophosphatidic acid or LPA). The next three steps are localized to the endoplasmic reticulum membrane. The enzyme 1-acyl-sn-glycerol-3-phosphate acyltransferase converts LPA into phosphatidic acid (1,2-diacyl-sn-glycerol 3-phosphate) by esterifying an acyl-group to the sn-2 position of the glycerol backbone. Next, magnesium-dependent phosphatidate phosphatase catalyzes the conversion of phosphatidic acid into diacylglycerol. Last, the enzyme diacylglycerol O-acyltransferase synthesizes triacylglycerol from diacylglycerol and a fatty acyl-CoA.

Pathway: De Novo Triacylglycerol Biosynthesis TG(15:0/20:1(11Z)/22:5(7Z,10Z,13Z,16Z,19Z)) (SMP0073747, PW074763)